AGORA2 Bacillus subtilis subsp spizizenii DV1 B 1: Pentose phosphate pathway
Organism: Bacillus subtilis subsp spizizenii DV1 B 1
24 reactions and 20 genes.

1. Deoxyribokinase (DRBK), EC 2.7.1.15
   ATP + 2-deoxy-D-ribose => 2-deoxy-D-ribose 5-phosphate(2-) + ADP + H+  (cytosol)
   Genes: GYQ_RS0118210

2. 2-Deoxy-D-ribose-5-phosphate acetaldehyde-lyase (DRPAr), EC 4.1.2.4
   2-deoxy-D-ribose 5-phosphate(2-) <=> Acetaldehyde + Glyceraldehyde 3-phosphate  (cytosol)
   Genes: GYQ_RS0120135

3. 2-dehydro-3-deoxy-D-gluconate-6-phosphate (EDA_R), EC 4.1.2.14
   2-Dehydro-3-deoxy-D-gluconate 6-phosphate <=> Glyceraldehyde 3-phosphate + Pyruvate  (cytosol)
   Genes: 1051503.3.2163_1.peg

4. Transaldolase (TALA), EC 2.2.1.2
   Glyceraldehyde 3-phosphate + Sedoheptulose 7-phosphate <=> D-Erythrose 4-phosphate + D-Fructose 6-phosphate  (cytosol)
   Genes: 1051503.3.3750_41.peg

5. Sedoheptulose 1,7-bisphosphate D-glyceraldehyde-3-phosphate-lyase (FBA3), EC 4.1.2.13
   Sedoheptulose 1,7-bisphosphate <=> Dihydroxyacetone phosphate + D-Erythrose 4-phosphate  (cytosol)
   Genes: GYQ_RS0118920

6. Transketolase (TKT2), EC 2.2.1.1
   D-Erythrose 4-phosphate + D-xylulose 5-phosphate(2-) <=> D-Fructose 6-phosphate + Glyceraldehyde 3-phosphate  (cytosol)
   Genes: 1051503.3.1923_42.peg

7. Transketolase (TKT1), EC 2.2.1.1
   alpha-D-Ribose 5-phosphate + D-xylulose 5-phosphate(2-) <=> Glyceraldehyde 3-phosphate + Sedoheptulose 7-phosphate  (cytosol)
   Genes: 1051503.3.1923_42.peg

8. ATPSedoheptulose 7-phosphate 1-phosphotransferase (PFK_3), EC 2.7.1.11
   ATP + Sedoheptulose 7-phosphate => ADP + H+ + Sedoheptulose 1,7-bisphosphate  (cytosol)
   Genes: GYQ_RS0114740

9. 2-Deoxy-D-Ribose 1-Phosphate 1, 5-Phosphomutase Ec:5.4.2.7 (r0570)
   2-Deoxy-D-ribose 1-phosphate <=> 2-deoxy-D-ribose 5-phosphate(2-)  (cytosol)
   Genes: GYQ_RS0111715

10. beta-D-Glucose-6-phosphateNADP+ 1-oxoreductase (G6PBDH), EC 1.1.1.49
   beta-D-glucose 6-phosphate + NADP+ <=> 6-phospho-D-glucono-1,5-lactone + H+ + NADPH  (cytosol)
   Genes: 1051503.3.2347_46.peg

11. 6-Phosphogluconolactonase (PGL), EC 3.1.1.31
   6-phospho-D-glucono-1,5-lactone + H2O => 6-Phospho-D-gluconate + H+  (cytosol)
   Genes: 1051503.3.1410_32.peg

12. Phosphogluconate Dehydrogenase (GND), EC 1.1.1.351, 1.1.1.44
   6-Phospho-D-gluconate + NADP+ => CO2 + NADPH + D-ribulose 5-phosphate(2-)  (cytosol)
   Genes: 1051503.3.2348_18.peg or 1051503.3.2550_18.peg or 1051503.3.4071_18.peg

13. Ribulose 5-Phosphate 3-Epimerase (RPE), EC 5.1.3.1
   D-ribulose 5-phosphate(2-) <=> D-xylulose 5-phosphate(2-)  (cytosol)
   Genes: GYQ_RS0108805

14. Ribose-5-Phosphate Isomerase (RPI), EC 5.3.1.6
   alpha-D-Ribose 5-phosphate <=> D-ribulose 5-phosphate(2-)  (cytosol)

15. glucose 6-phosphate dehydrogenase (G6PDH2)
   D-Glucose 6-phosphate + NADP+ => 6-phospho-D-glucono-1,5-lactone + H+ + NADPH  (cytosol)
   Genes: 1051503.3.2347_46.peg

16. gluconokinase (GNK), EC 2.7.1.12
   ATP + D-gluconate => 6-Phospho-D-gluconate + ADP + H+  (cytosol)
   Genes: GYQ_RS0120395

17. beta-D-Glucose:NAD+ 1-oxoreductase (GNOX), EC 1.1.1.47
   beta D-glucose + NAD+ <=> Gluconolactone + H+ + NADH  (cytosol)
   Genes: 1051503.3.1536_16.peg or 1051503.3.341_16.peg or 1051503.3.458_16.peg

18. beta-D-Glucose:NADP+ 1-oxoreductase (GNOXy), EC 1.1.1.47
   beta D-glucose + NADP+ <=> Gluconolactone + H+ + NADPH  (cytosol)
   Genes: 1051503.3.1536_16.peg or 1051503.3.341_16.peg or 1051503.3.458_16.peg

19. Phosphopentomutase (PPM), EC 5.4.2.-, 5.4.2.2, 5.4.2.7
   alpha-D-Ribose 1-phosphate <=> alpha-D-Ribose 5-phosphate  (cytosol)
   Genes: GYQ_RS0111715

20. Phosphoribosylpyrophosphate Synthetase (PRPPS), EC 2.7.6.1
   ATP + alpha-D-Ribose 5-phosphate <=> AMP + H+ + 5-Phospho-alpha-D-ribose 1-diphosphate  (cytosol)
   Genes: GYQ_RS0100265

21. Ribokinase (RBK), EC 2.7.1.15
   ATP + D-ribose => ADP + H+ + alpha-D-Ribose 5-phosphate  (cytosol)
   Genes: GYQ_RS0118210

22. D-Ribulokinase (RBK_D), EC 2.7.1.47
   ATP + D-ribulose => ADP + H+ + D-ribulose 5-phosphate(2-)  (cytosol)
   Genes: GYQ_RS0114550

23. L-ribulokinase (L-ribulose) (RBK_L1), EC 2.7.1.16
   ATP + L-Ribulose => ADP + H+ + L-Ribulose 5-phosphate  (cytosol)
   Genes: GYQ_RS0114550

24. Xylulokinase (XYLK), EC 2.7.1.17
   ATP + D-xylulose => ADP + H+ + D-xylulose 5-phosphate(2-)  (cytosol)